2702.172 (emmamglass/Gardnerella_Pangenome): Fructose and mannose metabolism
Organism: Gardnerella vaginalis
8 reactions and 8 genes.
The model file names no subsystems; reactions are grouped by the subsystem or pathway that their identifiers have in BiGG, VMH, KEGG or MetaCyc, so a group may be only a fragment of its pathway.
Identifiers like gvg:HMPREF0421_20695 are KEGG genes, often of other species, which seem to stand in for this genome's matching genes.

1. L-Fuconate hydro-lyase (rxn02617_c), EC 4.2.1.68
   L-Fuconate -> 2-Dehydro-3-deoxy-L-fuconate + H2O  (cytosol)
   Genes: gvg:HMPREF0421_20695

2. D-Mannose 6-phosphate 1,6-phosphomutase (rxn32754_c), EC 5.4.2.8
   D-Mannose1-phosphate <-> D-mannose-6-phosphate  (cytosol)
   Genes: hea:HL652_03140

3. Mannose-1-Phosphate Guanylyltransferase (rxn33633_c), EC 2.7.7.13
   GTP + D-Mannose1-phosphate -> GDP-mannose + PPi  (cytosol)
   Genes: ful:C4N20_04100

4. alpha-D-Glucose aldose-ketose-isomerase (rxn32387_c), EC 5.3.1.5
   ALPHA-D-GLUCOSE <-> D-Fructose  (cytosol)
   Genes: bad:BAD_0422

5. ATP:D-fructose 6-phosphotransferase (rxn32658_c), EC 2.7.1.1, 2.7.1.4
   ATP + D-Fructose <-> ADP + H+ + 6-O-phosphonato-beta-D-fructofuranose  (cytosol)
   Genes: gvh:HMPREF9231_0350

6. L-Fuculose-1-Phosphate Lactaldehyde-Lyase (rxn31851_c), EC 4.1.2.17
   L-Fuculose1-phosphate <-> L-Lactaldehyde + Glycerone-phosphate  (cytosol)
   Genes: rpne:NCTC8284_00979

7. D-Fructose 1-phosphate D-glyceraldehyde-3-phosphate-lyase (rxn38459_c), EC 4.1.2.13
   D-fructose-1-phosphate <-> D-Glyceraldehyde + Glycerone-phosphate  (cytosol)
   Genes: gvh:HMPREF9231_1338

8. L-fucose:NAD+ 1-oxidoreductase (rxn14044_c), EC 1.1.1.122
   L-Fucose + NAD <-> L-Fucono-1,5-lactone + NADH + H+  (cytosol)
   Genes: gvg:HMPREF0421_20694

Genes: gvg:HMPREF0421_20695, hea:HL652_03140, ful:C4N20_04100, bad:BAD_0422, rpne:NCTC8284_00979, gvh:HMPREF9231_0350, gvg:HMPREF0421_20694, gvh:HMPREF9231_1338